One subsystem of AGORA2 Escherichia coli O104 H4 str 09 7901, a genome-scale metabolic model of Escherichia coli O104 H4 str 09 7901, version 2.01: 5 reactions and 6 genes.

reaction | equation | compartment | EC | gene rule | PMID
6-phospho-3-hexuloisomerase | D-arabino-6-Phospho-hex-3-ulose <-> D-Fructose 6-phosphate | cytosol | 5.3.1.27 | WP_001149592.1 or EUEG_RS03390 | -
alpha,beta-Dihydroxyethyl-TPP:formaldehyde glycolaldehydetransferase | alpha,beta-Dihydroxyethyl-ThDP + formaldehyde <-> glycerone + H+ + Thiamine diphosphate | cytosol | - | WP_000006808.1 | -
D-Xylulose-5-phosphate:formaldehyde glycolaldehydetransferase | formaldehyde + D-xylulose 5-phosphate(2-) <-> glycerone + Glyceraldehyde 3-phosphate | cytosol | - | WP_000006808.1 | -
formaldehyde dehydrogenase | hydroxymethylglutathione + NAD+ <-> S-formylglutathionate(1-) + H+ + NADH | cytosol | 1.1.1, 1.1.1.284 | EUEG_RS21085 or WP_000842102.1 | -
S-(hydroxymethyl)glutathione:NADP+ oxidoreductase | S-(hydroxymethyl)glutathione(1-) + NADP+ <-> S-formylglutathionate(1-) + H+ + NADPH | cytosol | 1.1.1.284 | WP_000646142.1 or (WP_000842102.1 or EUEG_RS21085) | -

Subsystem: Methane metabolism